isoprene biosynthesis II (engineered) in Faecalibacterium taiwanense
Subsystem of faecalibacterium_taiwanense (brovolia/bacmodel), a genome-scale metabolic model of Faecalibacterium taiwanense. It holds 23 reactions and 2 genes.

1. Succinyl-CoA:acetyl-CoA C-acyltransferase (rxn00598_c0), EC 2.3.1.16, 2.3.1.9
   CoA + 3-Oxoadipyl-CoA -> Acetyl-CoA + Succinyl-CoA  (cytosol)
   Genes: scaffold2_size492260_286

2. Acetyl-CoA:acetyl-CoA C-acetyltransferase (rxn00178_c0), EC 2.3.1.16, 2.3.1.9
   2 Acetyl-CoA <-> CoA + Acetoacetyl-CoA  (cytosol)
   Genes: scaffold2_size492260_286

3. acetyl-CoA:propanoyl-CoA 2-C-acetyltransferase (rxn00676_c0), EC 2.3.1.16, 2.3.1.9
   Acetyl-CoA + Propionyl-CoA <-> CoA + 2-Methylacetoacetyl-CoA  (cytosol)
   Genes: scaffold2_size492260_286

4. butanoyl-CoA:acetyl-CoA C-butanoyltransferase (rxn00874_c0), EC 2.3.1.16, 2.3.1.9
   Acetyl-CoA + Butyryl-CoA <-> CoA + 3-Oxohexanoyl-CoA  (cytosol)
   Genes: scaffold2_size492260_286

5. Octanoyl-CoA:acetyl-CoA C-acyltransferase (rxn02680_c0), EC 2.3.1.16, 2.3.1.9
   Acetyl-CoA + Octanoyl-CoA <-> CoA + 3-Oxodecanoyl-CoA  (cytosol)
   Genes: scaffold2_size492260_286

6. myristoyl-CoA:acetylCoA C-myristoyltransferase (rxn02804_c0), EC 2.3.1.16, 2.3.1.9
   Acetyl-CoA + Myristoyl-CoA <-> CoA + 3-Oxopalmitoyl-CoA  (cytosol)
   Genes: scaffold2_size492260_286

7. Decanoyl-CoA:acetyl-CoA C-acyltransferase (rxn03243_c0), EC 2.3.1.16, 2.3.1.9
   Acetyl-CoA + Decanoyl-CoA <-> CoA + 3-Oxododecanoyl-CoA  (cytosol)
   Genes: scaffold2_size492260_286

8. Hexanoyl-CoA:acetyl-CoA C-acyltransferase (rxn03248_c0), EC 2.3.1.16, 2.3.1.9
   Acetyl-CoA + Hexanoyl-CoA <-> CoA + 3-Oxooctanoyl-CoA  (cytosol)
   Genes: scaffold2_size492260_286

9. rxn03796 (rxn03796_c0), EC 2.3.1.16, 2.3.1.9
   CoA + Benzoyl acetyl-CoA <-> H+ + Acetyl-CoA + Benzoyl-CoA  (cytosol)
   Genes: scaffold2_size492260_286

10. Acyl-CoA:acetyl-CoA C-acyltransferase (rxn05831_c0), EC 2.3.1.16, 2.3.1.9
   Acetyl-CoA + Acyl-CoA <-> CoA + 3-Oxoacyl-CoA  (cytosol)
   Genes: scaffold2_size492260_286

11. Lauroyl-CoA:acetyl-CoA C-acyltransferase (rxn06510_c0), EC 2.3.1.16, 2.3.1.9
   Acetyl-CoA + Lauroyl-CoA <-> CoA + 3-Oxotetradecanoyl-CoA  (cytosol)
   Genes: scaffold2_size492260_286

12. rxn07681 (rxn07681_c0), EC 2.3.1.16, 2.3.1.9
   Acetyl-CoA + OPC6-CoA <-> CoA + 3-Oxo-OPC8-CoA  (cytosol)
   Genes: scaffold2_size492260_286

13. rxn07685 (rxn07685_c0), EC 2.3.1.16, 2.3.1.9
   Acetyl-CoA + OPC4-CoA <-> CoA + 3-Oxo-OPC6-CoA  (cytosol)
   Genes: scaffold2_size492260_286

14. rxn07689 (rxn07689_c0), EC 2.3.1.16, 2.3.1.9
   Acetyl-CoA + (+)-7-Isojasmonic acid CoA <-> CoA + 3-Oxo-OPC4-CoA  (cytosol)
   Genes: scaffold2_size492260_286

15. rxn07727 (rxn07727_c0), EC 2.3.1.16, 2.3.1.9
   Acetyl-CoA + (4Z,7Z,10Z,13Z,16Z,19Z)-Docosahexaenoyl-CoA <-> CoA + (6Z,9Z,12Z,15Z,18Z,21Z)-3-Oxotetracosahexa-6,9,12,15,18,21-enoyl-CoA  (cytosol)
   Genes: scaffold2_size492260_286

16. rxn07743 (rxn07743_c0), EC 2.3.1.16, 2.3.1.9
   Acetyl-CoA + (4Z,7Z,10Z,13Z,16Z)-Docosapentaenoyl-CoA <-> CoA + (6Z,9Z,12Z,15Z,18Z)-3-Oxotetracosapenta-6,9,12,15,18-enoyl-CoA  (cytosol)
   Genes: scaffold2_size492260_286

17. 7-methyl-3-oxo-6-octenoyl-CoA:acetyl-CoA C-acyltransferase (rxn07880_c0), EC 2.3.1.16, 2.3.1.9
   CoA + 7-Methyl-3-oxo-6-octenoyl-CoA <-> Acetyl-CoA + 5-Methylhex-4-enoyl-CoA  (cytosol)
   Genes: scaffold2_size492260_286

18. 3-methylcrotonyl-CoA:acetyl-CoA C-acyltransferase (rxn07884_c0), EC 2.3.1.16, 2.3.1.9
   CoA + 5-Methyl-3-oxo-4-hexenoyl-CoA <-> H+ + Acetyl-CoA + Dimethylacryloyl-CoA  (cytosol)
   Genes: scaffold2_size492260_286

19. Isopentenyl-diphosphate delta3-delta2-isomerase (rxn00830_c0), EC 5.3.3.2
   Isopentenyldiphosphate <-> DMAPP  (cytosol)

20. ATP:(R)-mevalonate 5-phosphotransferase (rxn01607_c0), EC 2.7.1.36
   ATP + Mevalonic acid -> H+ + ADP + 5-phosphomevalonate  (cytosol)
   Genes: scaffold1_size448814_290

21. acetyl-CoA C-acyltransferase, putative / 3-ketoacyl-CoA thiolase, putative (rxn03288_c0), EC 2.3.1.16, 2.3.1.9
   CoA + 3alpha,7alpha-Dihydroxy-5beta-24-oxocholestanoyl-CoA -> Propionyl-CoA + Chenodeoxyglycocholoyl-CoA  (cytosol)
   Genes: scaffold2_size492260_286

22. 3-ketoacyl-CoA thiolase (rxn08767_c0), EC 2.3.1.16, 2.3.1.9
   CoA + 3-Oxostearoyl-CoA -> H+ + Acetyl-CoA + Palmitoyl-CoA  (cytosol)
   Genes: scaffold2_size492260_286

23. Isopentenyl phosphate isomerase (rxn13773_c0), EC 5.3.3.2
   Isopentenyl phosphate <-> DMAP  (cytosol)

Genes: scaffold2_size492260_286, scaffold1_size448814_290